1382923.3 (emmamglass/Bacterial_Pathogens_GENRE_Database): Biotin metabolism
Organism: Helicobacter pylori oki154
6 reactions and 5 genes.
The model file names no subsystems; reactions are grouped by the subsystem or pathway that their identifiers have in BiGG, VMH, KEGG or MetaCyc, so a group may be only a fragment of its pathway.
Identifiers like hpf:HPF30_0249 are KEGG genes, often of other species, which seem to stand in for this genome's matching genes.

- BIOT + ATP => Biotinyl-5-AMP + PPi in the cytosol. Biotin:CoA ligase (AMP-forming) (EC 6.2.1.11, 6.3.4.10, 6.3.4.11), encoded by hpf:HPF30_0249.
- Apo-[carboxylase] + Biotinyl-5-AMP <=> Holo-[carboxylase] + AMP + 2 H+ in the cytosol. Biotinyl-5'-AMP:apo-[carboxylase] ligase (AMP-forming) (EC 6.3.4.10, 6.3.4.11, 6.3.4.15), encoded by hpf:HPF30_0249.
- Malonyl-CoA + S-Adenosyl-L-methionine <=> Malonyl-CoA methyl ester + S-Adenosyl-homocysteine in the cytosol. S-Adenosyl-L-Methionine:Malonyl-Coa O-Methyltransferase (EC 2.1.1.197), encoded by hpye:HPOKI154_06340.
- Pimeloyl-CoA + L-Alanine + H+ <=> 8-Amino-7-oxononanoate + CoA + CO2 in the cytosol. 6-Carboxyhexanoyl-Coa:L-Alanine C-Carboxyhexanoyltransferase (Decarboxylating) (EC 2.3.1.47), encoded by hpye:HPOKI154_03070.
- S-Adenosyl-L-methionine + 8-Amino-7-oxononanoate <=> S-Adenosyl-4-methylthio-2-oxobutanoate + 7-8-Diaminononanoate in the cytosol. 7,8-diaminonanoate transaminase (EC 2.6.1.62), encoded by hpye:HPOKI154_04960.
- 7-8-Diaminononanoate + ATP + CO2 => Dethiobiotin + ADP + Phosphate + 3 H+ in the cytosol. 7,8-Diaminononanoate:carbon-dioxide cyclo-ligase (EC 6.3.3.3), encoded by hpye:HPOKI154_07890.

Genes: hpf:HPF30_0249, hpye:HPOKI154_06340, hpye:HPOKI154_07890, hpye:HPOKI154_03070, hpye:HPOKI154_04960